One subsystem of M1_S149.asm1 (Gibbons-Lab/2023_cdiff_venturelli), a genome-scale metabolic model of an organism or community that the file does not name: 4 reactions and 2 genes.
The model file names no subsystems; reactions are grouped by the subsystem or pathway that their identifiers have in BiGG, VMH, KEGG or MetaCyc, so a group may be only a fragment of its pathway.

1. Oxidative decarboxylation of acetolacate chemical
   (S)-2-Acetolactate + H+ + 0.5 O2 → CO2 + Diacetyl + H2O  (cytosol)

2. Isobutyryl-CoA mutase, EC 5.4.99.13
   Butanoyl-CoA ⇌ Isobutyryl-CoA  (cytosol)
   Rhea 13141, 13142; KEGG R01181; MetaNetX MNXR100777

3. Pyruvate,phosphate dikinase., EC 2.7.9.1
   ATP + Phosphate + Pyruvate → AMP + H+ + Phosphoenolpyruvate + Diphosphate  (cytosol)
   Genes: M1_S149_k141_12_25 or M1_S149_k141_175_113
   Rhea 10756, 10757; KEGG R00206; MetaNetX MNXR103107

4. Vinylacetyl-CoA Delta-isomerase, EC 5.3.3.3
   Vinylacetyl-CoA ⇌ Crotonoyl-CoA  (cytosol)
   Rhea 10572, 10573; KEGG R03031; MetaNetX MNXR105181

Subsystem: Central Metabolism